One subsystem of Escherichia coli str. K-12 substr. MG1655 (brsynth/rpExtractSink), a genome-scale metabolic model of Escherichia coli K-12: 3 reactions and 2 genes.
The model file names no subsystems; reactions are grouped by the subsystem or pathway that their identifiers have in BiGG, VMH, KEGG or MetaCyc, so a group may be only a fragment of its pathway.

1. R4D22A370, EC 5.3.3.2
   dimethylallyl diphosphate <=> isopentenyl diphosphate  (cytoplasm)
   Genes: IDI_ECOLI

2. R4E5FD3D5, EC 2.5.1.10
   (2E)-geranyl diphosphate + isopentenyl diphosphate => diphosphate + (2E,6E)-farnesyl diphosphate  (cytoplasm)
   Genes: ISPA_ECOLI

3. RBCEFD4FC, EC 2.5.1.1
   dimethylallyl diphosphate + isopentenyl diphosphate => (2E)-geranyl diphosphate + diphosphate  (cytoplasm)
   Genes: ISPA_ECOLI

Subsystem: metacyc:bisabolene biosynthesis (engineered)